One subsystem of AGORA2 Streptococcus salivarius JIM8777, a genome-scale metabolic model of Streptococcus salivarius JIM8777, version 2.01: 4 reactions and 4 genes.

1. glutamate racemase, EC 5.1.1.3
   D-Glutamate <-> L-glutamate  (cytosol)
   Genes: 347253.5.202.peg

2. L-Alanine Transaminase, EC 2.6.1.2
   2-Oxoglutarate + L-alanine <-> L-glutamate + Pyruvate  (cytosol)
   Genes: 347253.5.1582.peg

3. Glutamine Synthetase, EC 6.3.1.2
   ATP + L-glutamate + Ammonium -> ADP + L-glutamine + H+ + phosphate  (cytosol)
   Genes: 347253.5.1713_18.peg

4. glutamate dehydrogenase (NADP), EC 1.4.1.4
   L-glutamate + H2O + NADP+ <-> 2-Oxoglutarate + H+ + NADPH + Ammonium  (cytosol)
   Genes: 347253.5.342_8.peg

Genes: 347253.5.1582.peg, 347253.5.1713_18.peg, 347253.5.342_8.peg, 347253.5.202.peg

Subsystem: Glutamate metabolism